Pyrimidine catabolism in Salmonella enterica subsp enterica serovar Enteritidis str 648902 6 8
Subsystem of AGORA2 Salmonella enterica subsp enterica serovar Enteritidis str 648902 6 8, a genome-scale metabolic model of Salmonella enterica subsp enterica serovar Enteritidis str 648902 6 8, version 2.01. It holds 16 reactions and 21 genes.

- 2-Deoxy-5-hydroxymethylcytidine-5-diphosphate + ATP <-> 2-Deoxy-5-hydroxymethylcytidine-5-triphosphate + ADP in the cytosol. ATP:2-deoxy-5-hydroxymethylcytidine-5-diphosphate phosphotransferase, encoded by WP_000963846.1.
- cytosine + H2O + H+ -> Ammonium + uracil in the cytosol. Cytosine Deaminase (EC 3.5.4.1), encoded by SEEE0268_RS35520 or WP_001180689.1.
- phosphate + Uridine <-> alpha-D-Ribose 1-phosphate + uracil in the cytosol. Pyrimidine-Nucleoside Phosphorylase (Uracil) (EC 2.4.2.2, 2.4.2.3), encoded by WP_000045169.1 or SEEE0268_RS26040.
- dCTP + 2 H2O -> dUMP + Ammonium + Diphosphate in the cytosol. dCTP aminohydrolase (dUMP-forming), encoded by WP_000553526.1 or SEEE0268_RS26705.
- dUMP + H2O -> Deoxyuridine + phosphate in the cytosol. 5-Nucleotidase (dUMP) (EC 3.1.3.5, 3.1.3.89), encoded by (SEEE0268_RS33640 or SEEE0268_RS44480 or SEEE0268_RS47310 or SEEE0268_RS32400) or SEEE0268_RS37540.
- 5,6-dihydrouracil + H2O -> N-carbamoyl-beta-alaninate + H+ in the cytosol. Dihydropyrimidinase (5, 6-Dihydrouracil) (EC 3.5.2.2), encoded by SEEE0268_RS25405.
- 5,6-dihydrothymine + H2O -> 3-Ureidoisobutyrate + H+ in the cytosol. Dihydropyrimidinase (Dihydrothymine) (EC 3.5.2.2), encoded by SEEE0268_RS25405.
- dUTP + H2O -> dUMP + H+ + Diphosphate in the cytosol. DUTP Diphosphatase (EC 3.6.1.-, 3.6.1.23, 3.6.1.9), encoded by (SEEE0268_RS38265 or WP_000976078.1) or (SEEE0268_RS36140 or WP_001281933.1 or WP_001520197.1).
- 5-Methylcytosine + H2O + H+ -> Ammonium + Thymine in the cytosol. 5-Methylcytosine aminohydrolase (EC 3.5.4.1), encoded by WP_001180689.1 or SEEE0268_RS35520.
- phosphate + Thymidine <-> 2-Deoxy-D-ribose 1-phosphate + Thymine in the cytosol. Thymidine Phosphorylase (EC 2.4.2.2, 2.4.2.4), encoded by SEEE0268_RS44780 or WP_000477838.1.
- H2O + UMP -> phosphate + Uridine in the cytosol. 5-Nucleotidase (UMP) (EC 3.1.3.5), encoded by SEEE0268_RS32400 or SEEE0268_RS33640 or SEEE0268_RS44480 or SEEE0268_RS47310.
- dCMP + H2O -> Deoxycytidine + phosphate in the cytosol. 5-Nucleotidase (dCMP) (EC 3.1.3.5, 3.1.3.89), encoded by SEEE0268_RS44480 or SEEE0268_RS33640 or SEEE0268_RS47310 or SEEE0268_RS32400.
- Deoxycytidine + H2O + H+ -> Deoxyuridine + Ammonium in the cytosol. Deoxycytidine Deaminase (EC 3.5.4.5), encoded by (SEEE0268_RS26705 or WP_000553526.1) or SEEE0268_RS32175.
- CMP + H2O -> Cytidine + phosphate in the cytosol. 5-Nucleotidase (CMP) (EC 3.1.3.5, 3.1.3.91), encoded by SEEE0268_RS32400 or SEEE0268_RS44480 or SEEE0268_RS33640 or SEEE0268_RS47310.
- Cytidine + H2O + H+ -> Ammonium + Uridine in the cytosol. Cytidine Deaminase (EC 3.5.4.5), encoded by (WP_000553526.1 or SEEE0268_RS26705) or SEEE0268_RS32175.
- dTMP + H2O -> phosphate + Thymidine in the cytosol. 5-Nucleotidase (dTMP) (EC 3.1.3.35, 3.1.3.5, 3.1.3.89), encoded by SEEE0268_RS33640 or SEEE0268_RS44480 or SEEE0268_RS47310 or SEEE0268_RS32400.